# Carotenoid biosynthesis - Rhodococcus sp. H-CA8f
KEGG pathway rhoh00906
Organism: Rhodococcus sp. H-CA8f (Prokaryotes > Bacteria > Actinomycetota > Rhodococcus)
Derived from the reference map by orthology, which does not show that the pathway is active here.
Only part of this genome's gene assignments is listed here.
Class: Metabolism > Metabolism of terpenoids and polyketides

[Lycopene biosynthesis, geranylgeranyl-PP => lycopene (module M00097, complete in this genome)]
Step 1: Geranylgeranyl diphosphate => Prephytoene diphosphate. 2 Geranylgeranyl diphosphate <=> Diphosphate + Prephytoene diphosphate (R02065, EC 2.5.1.32). Catalysed by 15-cis-phytoene synthase: CPI83_12400.
Step 2: Prephytoene diphosphate => 15-cis-Phytoene. Prephytoene diphosphate <=> Diphosphate + 15-cis-Phytoene (R04218, EC 2.5.1.32). Catalysed by 15-cis-phytoene synthase: CPI83_12400.
Step 3: 15-cis-Phytoene => 15,9'-dicis-Phytofluene. Reaction R09653.
Step 4: 15,9'-dicis-Phytofluene => 9,15,9'-tricis-zeta-Carotene. Reaction R09654.
Step 5: 9,15,9'-tricis-zeta-Carotene => 9,9'-dicis-zeta-Carotene. Reaction R09655.
Step 6: 9,9'-dicis-zeta-Carotene => 7,9,9'-tricis-Neurosporene. Reaction R09656.
Step 7: 7,9,9'-tricis-Neurosporene => 7,9,7',9'-tetracis-Lycopene. Reaction R09658.
Step 8: 7,9,7',9'-tetracis-Lycopene => Lycopene. Reaction R07512.
Step 9: From the product of step 2: 15-cis-Phytoene => all-trans-Phytofluene. 15-cis-Phytoene + Acceptor <=> all-trans-Phytofluene + Reduced acceptor (R09692, EC 1.3.99.28, 1.3.99.29, 1.3.99.31). Catalysed by phytoene desaturase: CPI83_12410.
Step 10: all-trans-Phytofluene => all-trans-zeta-Carotene. all-trans-Phytofluene + Acceptor <=> all-trans-zeta-Carotene + Reduced acceptor (R04787, EC 1.3.99.28, 1.3.99.29, 1.3.99.31). Catalysed by phytoene desaturase: CPI83_12410.
Step 11: all-trans-zeta-Carotene => all-trans-Neurosporene. all-trans-zeta-Carotene + Reduced acceptor + Oxygen <=> all-trans-Neurosporene + 2 H2O + Acceptor (R04798, EC 1.3.99.26, 1.3.99.28, 1.3.99.31). Catalysed by phytoene desaturase: CPI83_12410.
Step 12: all-trans-Neurosporene => Lycopene. all-trans-Neurosporene + Reduced acceptor + Oxygen <=> Lycopene + Acceptor + 2 H2O (R04800, EC 1.3.99.26, 1.3.99.31). Catalysed by phytoene desaturase: CPI83_12410.

[Zeaxanthin biosynthesis, lycopene => beta-carotene => zeaxanthin (module M01045, partly present)]
Step 1: Lycopene <=> gamma-Carotene (R05341, EC 5.5.1.19). Catalysed by lycopene beta-cyclase: CPI83_14745.
Step 2: gamma-Carotene <=> beta-Carotene (R03824, EC 5.5.1.19). Catalysed by lycopene beta-cyclase: CPI83_14745.
Step 3: beta-Carotene => beta-Cryptoxanthin. Reaction R07558.
Step 4: beta-Cryptoxanthin => Zeaxanthin. Reaction R07559.

[Further reactions]
  delta-Carotene <=> alpha-Carotene (R06962, EC 5.5.1.19). Catalysed by lycopene beta-cyclase: CPI83_14745.
  Prephytoene diphosphate => 15-cis-Phytoene. Prephytoene diphosphate <=> all-trans-Phytoene + Diphosphate (R07270, EC 2.5.1.32). Catalysed by 15-cis-phytoene synthase: CPI83_12400.
  all-trans-Neurosporene <=> beta-Zeacarotene (R04801, EC 5.5.1.19). Catalysed by lycopene beta-cyclase: CPI83_14745.
  beta-Zeacarotene <=> 7,8-Dihydro-beta-carotene (R07856, EC 5.5.1.19). Catalysed by lycopene beta-cyclase: CPI83_14745.

[Modules complete in this genome]
  Lycopene biosynthesis, geranylgeranyl-PP => lycopene (M00097)
